78344.0 (lanl/friendlyNets): Starch and sucrose metabolism
Organism: Bifidobacterium pullorum subsp. gallinarum
11 reactions and 18 genes.
The model file names no subsystems; reactions are grouped by the subsystem or pathway that their identifiers have in BiGG, VMH, KEGG or MetaCyc, so a group may be only a fragment of its pathway.

reaction | equation | compartment | EC | gene rule | PMID
rxn05746_c0: Maltodextrin glucosidase (maltotriose) | H2O + Amylotriose ⇌ D-Glucose + Maltose | cytosol | 2.4.1.8, 3.2.1.20 | WP_129238171.1 or WP_129238219.1 | -
rxn08127_c0: Amylomaltase (maltotetraose) | Maltose + Maltotetraose ⇌ D-Glucose + Maltopentaose | cytosol | 2.4.1.25, 2.4.1.8, 3.2.1.20 | WP_129236575.1 or WP_129237986.1 | -
rxn01132_c0: Maltose:phosphate 1-beta-D-glucosyltransferase | Phosphate + Maltose ⇌ beta-D-Glucose 1-phosphate + D-Glucose | cytosol | 2.4.1.8 | WP_129236663.1 | -
rxn08128_c0: Amylomaltase (maltopentaose) | Maltose + Maltopentaose ⇌ Maltohexaose + D-Glucose | cytosol | 2.4.1.25, 2.4.1.8, 3.2.1.20 | WP_129236575.1 or WP_129237986.1 | -
rxn08126_c0: Amylomaltase (maltotriose) | Maltose + Amylotriose ⇌ D-Glucose + Maltotetraose | cytosol | 2.4.1.25, 2.4.1.8, 3.2.1.20 | WP_129236575.1 or WP_129237986.1 | -
rxn00698_c0: cellobiose:phosphate alpha-D-glucosyltransferase | Phosphate + CELB ⇌ D-Glucose + Glucose-1-phosphate | cytosol | 2.4.1.20 | WP_129238197.1 | -
rxn00695_c0: ATP:alpha-D-glucose-1-phosphate adenylyltransferase | ATP + Glucose-1-phosphate → ADPglucose + PPi | cytosol | 2.7.7.27 | WP_129237243.1 | -
rxn00577_c0: sucrose:phosphate alpha-D-glucosyltransferase | Phosphate + Sucrose ⇌ D-Fructose + Glucose-1-phosphate | cytosol | 2.4.1.7 | WP_129236698.1 | -
rxn00022_c0: maltose glucohydrolase | H2O + Maltose → 2 D-Glucose | cytosol | 3.2.1.20 | WP_129238171.1 or WP_129238219.1 or WP_129238224.1 | -
rxn01134_c0: Maltose alpha-D-glucosylmutase | Maltose ⇌ TRHL | cytosol | 5.4.99.16 | WP_129236581.1 | -
rxn00222_c0: cellobiose glucohydrolase | CELB + H2O → 2 D-Glucose | cytosol | 3.2.1.21, 3.2.1.74 | WP_129238207.1 or WP_129236631.1 or WP_129236953.1 or WP_129236629.1 or WP_129237119.1 or WP_129237087.1 or WP_239453553.1 or WP_129236946.1 | -

Genes: WP_129238171.1, WP_129238219.1, WP_129238224.1, WP_129236575.1, WP_129237986.1, WP_129236581.1, WP_129237243.1, WP_129236663.1, WP_129238207.1, WP_129236631.1, WP_129236953.1, WP_129236629.1, WP_129237119.1, WP_129237087.1, WP_239453553.1, WP_129236946.1, WP_129236698.1, WP_129238197.1